Folate biosynthesis in Branchiibius sp. NY16-3462-2
Subsystem of 1807500.0 (lanl/friendlyNets), a genome-scale metabolic model of Branchiibius sp. NY16-3462-2. It holds 13 reactions and 9 genes.
The model file names no subsystems; reactions are grouped by the subsystem or pathway that their identifiers have in BiGG, VMH, KEGG or MetaCyc, so a group may be only a fragment of its pathway.

1. chorismate:L-glutamine aminotransferase (rxn01257_c0), EC 2.6.1.85
   L-Glutamine + Chorismate <=> L-Glutamate + ADC  (cytosol)
   Genes: KYH44125.1 or KYH45234.1

2. 7,8-dihydropteroate:L-glutamate ligase (ADP-forming) (rxn01603_c0), EC 6.3.2.12, 6.3.2.17
   ATP + L-Glutamate + Dihydropteroate => ADP + Phosphate + H+ + Dihydrofolate  (cytosol)
   Genes: KYH45496.1 and KYH45496.1

3. Tetrahydrofolate:L-glutamate gamma-ligase (ADP-forming) (rxn00689_c0), EC 6.3.2.17
   ATP + L-Glutamate + Tetrahydrofolate => THF-L-glutamate + ADP + Phosphate + H+  (cytosol)
   Genes: KYH45496.1

4. 4-amino-4-deoxychorismate pyruvate-lyase (rxn03841_c0), EC 4.1.3.38
   ADC => Pyruvate + H+ + ABEE  (cytosol)
   Genes: KYH44126.1

5. 2-amino-4-hydroxy-6-hydroxymethyl-7,8-dihydropteridine-diphosphate:4-aminobenzoate 2-amino-4-hydroxydihydropteridine-6-methenyltransferase (rxn02201_c0), EC 2.5.1.15
   ABEE + 2-Amino-4-hydroxy-6-hydroxymethyl-7-8-dihydropteridinediphosphate => PPi + H+ + Dihydropteroate  (cytosol)
   Genes: KYH46272.1 or KYH46399.1

6. 2-amino-4-hydroxy-6-hydroxymethyl-7,8-dihydropteridine:4-aminobenzoate 2-amino-4-hydroxydihydropteridine-6-methenyltransferase (rxn02200_c0), EC 2.5.1.15
   ABEE + 6-hydroxymethyl dihydropterin <=> H2O + Dihydropteroate  (cytosol)
   Genes: KYH46272.1 or KYH46399.1

7. GTP 8,9-hydrolase (rxn00302_c0), EC 3.5.4.16
   H2O + GTP => Formamidopyrimidine nucleoside triphosphate  (cytosol)
   Genes: KYH46273.1

8. formamidopyrimidine nucleoside triphosphate amidohydrolase (rxn03419_c0), EC 3.5.4.16
   Formamidopyrimidine nucleoside triphosphate + H2O <=> 2,5-Diaminopyrimidine nucleoside triphosphate + Formate + H+  (cytosol)
   Genes: KYH46273.1

9. 2,5-Diaminopyrimidine nucleoside triphosphate mutase (rxn03421_c0), EC 3.5.4.16
   2,5-Diaminopyrimidine nucleoside triphosphate <=> 2,5-Diamino-6-(5'-triphosphoryl-3',4'-trihydroxy-2'-oxopentyl)- amino-4-oxopyrimidine  (cytosol)
   Genes: KYH46273.1

10. 2-Amino-4-hydroxy-6-(erythro-1,2,3-trihydroxypropyl) dihydropteridine triphosphate hydrolase (rxn03174_c0), EC 3.5.4.16
   2,5-Diamino-6-(5'-triphosphoryl-3',4'-trihydroxy-2'-oxopentyl)- amino-4-oxopyrimidine => 7,8-Dihydroneopterin 3'-triphosphate + H2O  (cytosol)
   Genes: KYH43686.1 or KYH46273.1

11. 2-Amino-4-hydroxy-6-(erythro-1,2,3-trihydroxypropyl) dihydropteridine triphosphate phosphohydrolase (alkaline optimum) (rxn03167_c0), EC 3.1.3.1
   3 H2O + 7,8-Dihydroneopterin 3'-triphosphate => Dihydroneopterin + 3 Phosphate + 3 H+  (cytosol)
   Genes: KYH43272.1

12. 2-amino-4-hydroxy-6-(D-erythro-1,2,3-trihydroxypropyl)-7,8-dihydropteridine glycolaldehyde-lyase (rxn02504_c0), EC 4.1.2.25
   Dihydroneopterin => Glycolaldehyde + 6-hydroxymethyl dihydropterin  (cytosol)

13. ATP:2-amino-4-hydroxy-6-hydroxymethyl-7,8-dihydropteridine 6'-pyrophosphotransferase (rxn02503_c0), EC 2.7.6.3
   6-hydroxymethyl dihydropterin + ATP => AMP + H+ + 2-Amino-4-hydroxy-6-hydroxymethyl-7-8-dihydropteridinediphosphate  (cytosol)
   Genes: KYH46272.1

Genes: KYH46272.1, KYH46399.1, KYH43686.1, KYH46273.1, KYH43272.1, KYH44126.1, KYH44125.1, KYH45234.1, KYH45496.1